Cardiolipin Biosynthesis CL(18:2(9Z,11Z)/20:4(5Z,8Z,11Z,14Z)/18:2(9Z,11Z)/18:1(9Z)) (SMP0216610)

Organism: Homo sapiens
Category: Metabolite Pathway / Metabolic

Description:
Cardiolipin (CL) is an important component of the inner mitochondrial membrane where it constitutes about 20% of the total lipid composition. It is essential for the optimal function of numerous enzymes that are involved in mitochondrial energy metabolism (Wikipedia). Cardiolipin biosynthesis occurs mainly in the mitochondria, but there also exists an alternative synthesis route for CDP-diacylglycerol that takes place in the endoplasmic reticulum. This second route may supplement this pathway. All membrane-localized enzymes are coloured dark green in the image. First, dihydroxyacetone phosphate (or glycerone phosphate) from glycolysis is used by the cytosolic enzyme glycerol-3-phosphate dehydrogenase [NAD(+)] to synthesize sn-glycerol 3-phosphate. Second, the mitochondrial outer membrane enzyme glycerol-3-phosphate acyltransferase esterifies an acyl-group to the sn-1 position of sn-glycerol 3-phosphate to form 1-acyl-sn-glycerol 3-phosphate (lysophosphatidic acid or LPA). Third, the enzyme 1-acyl-sn-glycerol-3-phosphate acyltransferase converts LPA into phosphatidic acid (PA or 1,2-diacyl-sn-glycerol 3-phosphate) by esterifying an acyl-group to the sn-2 position of the glycerol backbone. PA is then transferred to the inner mitochondrial membrane to continue cardiolipin synthesis. Fourth, magnesium-dependent phosphatidate cytidylyltransferase catalyzes the conversion of PA into CDP-diacylglycerol. Fifth, CDP-diacylglycerol--glycerol-3-phosphate 3-phosphatidyltransferase synthesizes phosphatidylglycerophosphate (PGP). Sixth, phosphatidylglycerophosphatase and protein-tyrosine phosphatase dephosphorylates PGP to form phosphatidylglycerol (PG). Last, cardiolipin synthase catalyzes the synthesis of cardiolipin by transferring a phosphatidyl group from a second CDP-diacylglycerol to PG. It requires a divalent metal cation cofactor.

References:
PMID 16678169, PMID 21173190, PMID 22409430, PMID 18238778, PMID 16460752, PMID 24549054, PMID 7772607, PMID 14702039, PMID 17974005